Biosynthesis of various other secondary metabolites - Burkholderia pseudomallei A79A
KEGG pathway bpso00997
Organism: Burkholderia pseudomallei A79A (Prokaryotes > Bacteria > Betaproteobacteria > Burkholderia)
Projected from a reference pathway through KEGG orthologs, so not all of it need apply to this organism.
Class: Metabolism > Biosynthesis of other secondary metabolites

Paerucumarin biosynthesis, tyrosine => paerucumarin (module M01068, partly present)
1. L-Tyrosine => (2S)-3-(4-Hydroxyphenyl)-2-isocyanopropanoate. L-Tyrosine + D-Ribulose 5-phosphate <=> (2S)-3-(4-Hydroxyphenyl)-2-isocyanopropanoate + Hydroxyacetone + Formaldehyde + Orthophosphate + H2O (R12150, EC 4.1.99.24). Catalysed by L-tyrosine isonitrile synthase: X996_4970.
2. (2S)-3-(4-Hydroxyphenyl)-2-isocyanopropanoate => (2E)-3-(4-Hydroxyphenyl)-2-isocyanoprop-2-enoate. (2S)-3-(4-Hydroxyphenyl)-2-isocyanopropanoate + 2-Oxoglutarate + Oxygen <=> (2E)-3-(4-Hydroxyphenyl)-2-isocyanoprop-2-enoate + Succinate + CO2 + H2O (R12081, EC 1.14.20.9). Catalysed by L-tyrosine isonitrile desaturase/decarboxylase: pvcB (X996_4969).
3. (2E)-3-(4-Hydroxyphenyl)-2-isocyanoprop-2-enoate <=> Paerucumarin (R12884). Catalysed by paerucumarin biosynthesis protein PvcC: X996_4968.
